SRR9274971.asm1 (Gibbons-Lab/2021_microbiome_course_data): Folate Metabolism
Organism: an organism or community that the file does not name
17 reactions and 30 genes.
The model file names no subsystems; reactions are grouped by the subsystem or pathway that their identifiers have in BiGG, VMH, KEGG or MetaCyc, so a group may be only a fragment of its pathway.

1. Alkaline phosphatase  Dihydroneopterin, EC 3.1.3.1
   2-Amino-4-hydroxy-6-(erythro-1,2,3-trihydroxypropyl)dihydropteridine triphosphate + 3 H2O → Dihydroneopterin + 2 H+ + 3 Phosphate  (cytosol)
   Genes: k141_217_3 or k141_684_12

2. Folate reductase, EC 1.5.1.3
   Folate + NADPH + H+ → 7,8-Dihydrofolate + NADP+  (cytosol)
   Genes: k141_704_2

3. Glycolaldehyde dehydrogenase, EC 1.2.1.21
   Glycolaldehyde + H2O + NAD+ → Glycolate + 2 H+ + NADH  (cytosol)
   Genes: k141_318_25 or k141_486_17 or k141_499_3 or k141_861_1 or k141_932_6

4. 2-amino-4-hydroxy-6-hydroxymethyldihydropteridine diphosphokinase
   2 Amino 4 hydroxy 6 hydroxymethyl 7 8 dihydropteridine + ATP → 2 Amino 4 hydroxy 6 hydroxymethyl 7 8 dihydropteridine diphosphate + AMP + H+  (cytosol)
   Genes: k141_1068_228 or k141_1068_473 or k141_511_8 or k141_638_2

5. Dihydropteroate synthase, EC 2.5.1.15
   2 Amino 4 hydroxy 6 hydroxymethyl 7 8 dihydropteridine diphosphate + 4-Aminobenzoate → Dihydropteroate + Diphosphate  (cytosol)
   Genes: k141_1068_229 or k141_638_2

6. Aminomethyltransferase, EC 2.1.2.10
   5-Formyltetrahydrofolate + H+ → H2O + 5,10-Methenyltetrahydrofolate  (cytosol)
   Genes: k141_410_11 or k141_410_4

7. Methenyltetrahydrofolate cyclohydrolase, EC 1.5.1.15, 3.5.4.9
   H2O + 5,10-Methenyltetrahydrofolate ⇌ 10-Formyltetrahydrofolate + H+  (cytosol)
   Genes: k141_304_190 or k141_304_432 or k141_680_145 or k141_801_9

8. Formyltetrahydrofolate deformylase, EC 3.5.1.10
   10-Formyltetrahydrofolate + H2O → Formate + H+ + 5,6,7,8-Tetrahydrofolate  (cytosol)
   Genes: k141_156_4

9. Formate-tetrahydrofolate ligase, EC 6.3.4.3
   ATP + Formate + 5,6,7,8-Tetrahydrofolate → 10-Formyltetrahydrofolate + ADP + Phosphate  (cytosol)
   Genes: k141_304_190 or k141_304_432 or k141_801_9

10. Glycine Cleavage System, EC 1.4.4.2, 1.8.1.4, 2.1.2.10
   Glycine + NAD+ + 5,6,7,8-Tetrahydrofolate → CO2 + 5,10-Methylenetetrahydrofolate + NADH + Ammonium  (cytosol)
   Genes: k141_410_3 or (k141_410_2 and k141_410_3 and k141_410_4 and k141_88_2)

11. Methylenetetrahydrofolate dehydrogenase (NADP), EC 1.5.1.5
   5,10-Methylenetetrahydrofolate + NADP+ ⇌ 5,10-Methenyltetrahydrofolate + NADPH  (cytosol)
   Genes: k141_304_190 or k141_304_432 or k141_680_145 or k141_801_9

12. Methenyltetrahydrofolate cyclohydrolase, EC 1.5.1.15, 3.5.4.9
   H2O + 5,10-Methenyltetrahydrofolate → 10-Formyltetrahydrofolate + H+  (cytosol)
   Genes: k141_801_9

13. Tetrahydrofolate aminomethyltransferase, EC 2.1.2.10
   H2O + 5,10-Methenyltetrahydrofolate → 5-Formyltetrahydrofolate + H+  (cytosol)
   Genes: k141_1050_1 or k141_6_6

14. 5 formethyltetrahydrofolate cyclo ligase, EC 6.3.3.2
   5-Formyltetrahydrofolate + ATP → ADP + 5,10-Methenyltetrahydrofolate + Phosphate  (cytosol)
   Genes: k141_1068_353 or k141_410_11

15. Methylenetetrahydrofolate dehydrogenase  NAD, EC 1.5.1.15
   5,10-Methylenetetrahydrofolate + NAD+ → 5,10-Methenyltetrahydrofolate + NADH  (cytosol)
   Genes: k141_1035_2 or k141_680_145 or k141_801_9

16. 5,10-methylenetetrahydrofolate reductase (NADH), EC 1.5.1.20
   2 H+ + 5,10-Methylenetetrahydrofolate + NADH → 5-Methyltetrahydrofolate + NAD+  (cytosol)
   Genes: k141_178_21 or k141_680_56

17. 5 10 methylenetetrahydrofolatereductase  NADPH, EC 1.5.1.20
   2 H+ + 5,10-Methylenetetrahydrofolate + NADPH → 5-Methyltetrahydrofolate + NADP+  (cytosol)
   Genes: k141_1035_12 or k141_178_21 or k141_680_56

Genes: k141_217_3, k141_684_12, k141_1068_229, k141_638_2, k141_704_2, k141_410_11, k141_410_4, k141_1068_353, k141_156_4, k141_304_190, k141_304_432, k141_801_9, k141_318_25, k141_486_17, k141_499_3, k141_861_1, k141_932_6, k141_410_3, k141_410_2, k141_88_2, k141_1068_228, k141_1068_473, k141_511_8, k141_680_145, k141_1035_2, k141_178_21, k141_680_56, k141_1035_12, k141_1050_1, k141_6_6